E. coli iJR904 (bioasp/meneco-pp): Glycerophospholipid metabolism
Organism: an organism or community that the file does not name
182 reactions.
The model file names no subsystems; reactions are grouped by the subsystem or pathway that their identifiers have in BiGG, VMH, KEGG or MetaCyc, so a group may be only a fragment of its pathway.

1. Acyl-(acyl carrier protein):phosphate acyltransferase (C14:0)
   H+ + Myristoyl-ACP (n-C14:0ACP) + Phosphate => ACP + Tetradecanoyl-phosphate (n-C14:0)  (cytosol)

2. Acyl-phosphate:glycerol-3-phosphate acyltransferase (C14:0)
   Glycerol 3-phosphate + Tetradecanoyl-phosphate (n-C14:0) => 1-tetradecanoyl-sn-glycerol 3-phosphate + H+ + Phosphate  (cytosol)

3. Acylphosphatase (C14:0)
   H2O + Tetradecanoyl-phosphate (n-C14:0) => 2 H+ + Tetradecanoate (n-C14:0) + Phosphate  (cytosol)

4. 2-acyl-glycerophospho-glycerol acyltransferase (n-C14:0)
   2-Acyl-sn-glycero-3-phosphoglycerol (n-C14:0) + ATP C10H12N5O13P3 + Tetradecanoate (n-C14:0) => Diphosphate + AMP C10H12N5O7P + Phosphatidylglycerol (ditetradecanoyl, n-C14:0)  (cytosol)

5. Lysophospholipase L2 (acyltransferase, 2-acyl-glycerophosphoglycerol, n-C14:0)
   2-Acyl-sn-glycero-3-phosphoglycerol (n-C14:0) + Phosphatidylglycerol (ditetradecanoyl, n-C14:0) => Glycerophosphoglycerol + Acyl phosphatidylglycerol (n-C14:0)  (cytosol)

6. Glycerophosphodiester phosphodiesterase (Glycerophosphoglycerol), EC 3.1.4.46
   Glycerophosphoglycerol + H2O => H+ + Glycerol 3-phosphate + Glycerol  (cytosol)

7. Acyl-phosphate:glycerol-3-phosphate acyltransferase (C16:1)
   Glycerol 3-phosphate + Hexadecanoyl-phosphate (n-C16:1) => H+ + 1-hexadec-9-enoyl-sn-glycerol 3-phosphate + Phosphate  (cytosol)

8. 1-hexadec-7-enoyl-sn-glycerol 3-phosphate O-acyltransferase (n-C16:1), EC 2.3.1.51
   1-hexadec-9-enoyl-sn-glycerol 3-phosphate + Cis-hexadec-9-enoyl-[acyl-carrier protein] (n-C16:1) => ACP + 1,2-dihexadec-9-enoyl-sn-glycerol 3-phosphate  (cytosol)

9. CDP-diacylglycerol synthetase (n-C16:1), EC 2.7.7.41
   CTP C9H12N3O14P3 + H+ + 1,2-dihexadec-9-enoyl-sn-glycerol 3-phosphate => CDP-1,2-dihexadec-9-enoylglycerol + Diphosphate  (cytosol)

10. Phosphatidylglycerol synthase (n-C16:1), EC 2.7.8.5
   CDP-1,2-dihexadec-9-enoylglycerol + Glycerol 3-phosphate => H+ + Phosphatidylglycerophosphate (dihexadec-9-enoyl, n-C16:1) + CMP C9H12N3O8P  (cytosol)

11. Phosphatidylglycerol phosphate phosphatase (n-C16:1), EC 3.1.3.27
   H2O + Phosphatidylglycerophosphate (dihexadec-9-enoyl, n-C16:1) => Phosphate + Phosphatidylglycerol (dihexadec-9-enoyl, n-C16:1)  (cytosol)

12. Lysophospholipase L2 (acyltransferase, 2-acyl-glycerophosphoethanolamine, n-C16:1)
   2-Acyl-sn-glycero-3-phosphoethanolamine (n-C16:1) + Phosphatidylglycerol (dihexadec-9-enoyl, n-C16:1) => Sn-Glycero-3-phosphoethanolamine + Acyl phosphatidylglycerol (n-C16:1)  (cytosol)

13. Lysophospholipase L2 (acyltransferase, 2-acyl-glycerophosphoglycerol, n-C16:1)
   2-Acyl-sn-glycero-3-phosphoglycerol (n-C16:1) + Phosphatidylglycerol (dihexadec-9-enoyl, n-C16:1) => Acyl phosphatidylglycerol (n-C16:1) + Glycerophosphoglycerol  (cytosol)

14. Phosphatidylserine syntase (n-C16:1), EC 2.7.8.8
   CDP-1,2-dihexadec-9-enoylglycerol + ser-L => H+ + Phosphatidylserine (dihexadec-9-enoyl, n-C16:1) + CMP C9H12N3O8P  (cytosol)

15. Phosphatidylserine decarboxylase (n-C16:1), EC 4.1.1.65
   H+ + Phosphatidylserine (dihexadec-9-enoyl, n-C16:1) => CO2 + Phosphatidylethanolamine (dihexadec-9enoyl, n-C16:1)  (cytosol)

16. Cyclopropane fatty acid synthase (Phosphatidylethanolamine, n-C16:0), EC 2.1.1.79
   2 S-Adenosyl-L-methionine + Phosphatidylethanolamine (dihexadec-9enoyl, n-C16:1) => 2 H+ + Cyclopropane phosphatidylethanolamine (dihexadec-9,10-cyclo-anoyl, n-C16:0 cyclo) + 2 S-Adenosyl-L-homocysteine  (cytosol)

17. Glycerol-3-phosphate acyltransferase (C12:0), EC 2.3.1.15
   Dodecanoyl-ACP (n-C12:0ACP) + Glycerol 3-phosphate => ACP + 1-dodecanoyl-sn-glycerol 3-phosphate  (cytosol)

18. 1-tetradecanoyl-sn-glycerol 3-phosphate O-acyltransferase (n-C12:0), EC 2.3.1.51
   1-dodecanoyl-sn-glycerol 3-phosphate + Dodecanoyl-ACP (n-C12:0ACP) => ACP + 1,2-didodecanoyl-sn-glycerol 3-phosphate  (cytosol)

19. Phosphatidate phosphatase (n-C12:0)
   H2O + 1,2-didodecanoyl-sn-glycerol 3-phosphate => 1,2-Diacyl-sn-glycerol (didodecanoyl, n-C12:0) + Phosphate  (cytosol)

20. Glycerol-3-phosphate acyltransferase (C14:0), EC 2.3.1.15
   Glycerol 3-phosphate + Myristoyl-ACP (n-C14:0ACP) => 1-tetradecanoyl-sn-glycerol 3-phosphate + ACP  (cytosol)

21. Glycerol-3-phosphate acyltransferase (C14:1), EC 2.3.1.15
   Glycerol 3-phosphate + Cis-tetradec-7-enoyl-[acyl-carrier protein] (n-C14:1) => ACP + 1-tetradec-7-enoyl-sn-glycerol 3-phosphate  (cytosol)

22. Glycerol-3-phosphate acyltransferase (C16:0), EC 2.3.1.15
   Glycerol 3-phosphate + Palmitoyl-ACP (n-C16:0ACP) => ACP + 1-hexadecanoyl-sn-glycerol 3-phosphate  (cytosol)

23. 1-hexadecanoyl-sn-glycerol 3-phosphate O-acyltransferase (n-C16:0), EC 2.3.1.51
   1-hexadecanoyl-sn-glycerol 3-phosphate + Palmitoyl-ACP (n-C16:0ACP) => ACP + 1,2-dihexadecanoyl-sn-glycerol 3-phosphate  (cytosol)

24. CDP-diacylglycerol synthetase (n-C16:0), EC 2.7.7.41
   CTP C9H12N3O14P3 + H+ + 1,2-dihexadecanoyl-sn-glycerol 3-phosphate => CDP-1,2-dihexadecanoylglycerol + Diphosphate  (cytosol)

25. CDP-Diacylglycerol pyrophostatase (n-C16:0), EC 3.6.1.26
   CDP-1,2-dihexadecanoylglycerol + H2O => 2 H+ + CMP C9H12N3O8P + 1,2-dihexadecanoyl-sn-glycerol 3-phosphate  (cytosol)

26. Phosphatidate phosphatase (n-C16:0), EC 3.1.3.4
   H2O + 1,2-dihexadecanoyl-sn-glycerol 3-phosphate => Phosphate + 1,2-Diacyl-sn-glycerol (dihexadecanoyl, n-C16:0)  (cytosol)

27. Diacylglycerol kinase (n-C16:0), EC 2.7.1.107
   1,2-Diacyl-sn-glycerol (dihexadecanoyl, n-C16:0) + ATP C10H12N5O13P3 => ADP C10H12N5O10P2 + H+ + 1,2-dihexadecanoyl-sn-glycerol 3-phosphate  (cytosol)

28. Phosphatidylglycerol synthase (n-C16:0), EC 2.7.8.5
   CDP-1,2-dihexadecanoylglycerol + Glycerol 3-phosphate => H+ + Phosphatidylglycerophosphate (dihexadecanoyl, n-C16:0) + CMP C9H12N3O8P  (cytosol)

29. Phosphatidylglycerol phosphate phosphatase (n-C16:0), EC 3.1.3.27
   H2O + Phosphatidylglycerophosphate (dihexadecanoyl, n-C16:0) => Phosphatidylglycerol (dihexadecanoyl, n-C16:0) + Phosphate  (cytosol)

30. Lysophospholipase L2 (acyltransferase, 2-acyl-glycerophosphoethanolamine, n-C16:0)
   2-Acyl-sn-glycero-3-phosphoethanolamine (n-C16:0) + Phosphatidylglycerol (dihexadecanoyl, n-C16:0) => Sn-Glycero-3-phosphoethanolamine + Acyl phosphatidylglycerol (n-C16:0)  (cytosol)

31. Lysophospholipase L2 (acyltransferase, 2-acyl-glycerophosphoglycerol, n-C16:0)
   2-Acyl-sn-glycero-3-phosphoglycerol (n-C16:0) + Phosphatidylglycerol (dihexadecanoyl, n-C16:0) => Glycerophosphoglycerol + Acyl phosphatidylglycerol (n-C16:0)  (cytosol)

32. Glycerol-3-phosphate acyltransferase (C16:1), EC 2.3.1.15
   Glycerol 3-phosphate + Cis-hexadec-9-enoyl-[acyl-carrier protein] (n-C16:1) => 1-hexadec-9-enoyl-sn-glycerol 3-phosphate + ACP  (cytosol)

33. Glycerol-3-phosphate acyltransferase (C18:0), EC 2.3.1.15
   Glycerol 3-phosphate + Octadecanoyl-ACP (n-C18:0ACP) => 1-octadecanoyl-sn-glycerol 3-phosphate + ACP  (cytosol)

34. 1-octadecanoyl-sn-glycerol 3-phosphate O-acyltransferase (n-C18:0), EC 2.3.1.51
   1-octadecanoyl-sn-glycerol 3-phosphate + Octadecanoyl-ACP (n-C18:0ACP) => ACP + 1,2-dioctadecanoyl-sn-glycerol 3-phosphate  (cytosol)

35. CDP-diacylglycerol synthetase (n-C18:0), EC 2.7.7.41
   CTP C9H12N3O14P3 + H+ + 1,2-dioctadecanoyl-sn-glycerol 3-phosphate => Diphosphate + CDP-1,2-dioctadecanoylglycerol  (cytosol)

36. CDP-Diacylglycerol pyrophostatase (n-C18:0), EC 3.6.1.26
   CDP-1,2-dioctadecanoylglycerol + H2O => 2 H+ + CMP C9H12N3O8P + 1,2-dioctadecanoyl-sn-glycerol 3-phosphate  (cytosol)

37. Phosphatidate phosphatase (n-C18:0)
   H2O + 1,2-dioctadecanoyl-sn-glycerol 3-phosphate => Phosphate + 1,2-Diacyl-sn-glycerol (dioctadecanoyl, n-C18:0)  (cytosol)

38. Diacylglycerol kinase (n-C18:0)
   1,2-Diacyl-sn-glycerol (dioctadecanoyl, n-C18:0) + ATP C10H12N5O13P3 => ADP C10H12N5O10P2 + H+ + 1,2-dioctadecanoyl-sn-glycerol 3-phosphate  (cytosol)

39. Phosphatidylglycerol synthase (n-C18:0), EC 2.7.8.5
   CDP-1,2-dioctadecanoylglycerol + Glycerol 3-phosphate => Phosphatidylglycerophosphate (dioctadecanoyl, n-C18:0) + H+ + CMP C9H12N3O8P  (cytosol)

40. Phosphatidylglycerol phosphate phosphatase (n-C18:0), EC 3.1.3.27
   H2O + Phosphatidylglycerophosphate (dioctadecanoyl, n-C18:0) => Phosphatidylglycerol (dioctadecanoyl, n-C18:0) + Phosphate  (cytosol)

41. Lysophospholipase L2 (acyltransferase, 2-acyl-glycerophosphoglycerol, n-C18:0)
   2-Acyl-sn-glycero-3-phosphoglycerol (n-C18:0) + Phosphatidylglycerol (dioctadecanoyl, n-C18:0) => Glycerophosphoglycerol + Acyl phosphatidylglycerol (n-C18:0)  (cytosol)

42. Glycerol-3-phosphate acyltransferase (C18:1), EC 2.3.1.15
   Glycerol 3-phosphate + Cis-octadec-11-enoyl-[acyl-carrier protein] (n-C18:1) => 1-octadec-11-enoyl-sn-glycerol 3-phosphate + ACP  (cytosol)

43. 1-octadec-7-enoyl-sn-glycerol 3-phosphate O-acyltransferase (n-C18:1), EC 2.3.1.51
   1-octadec-11-enoyl-sn-glycerol 3-phosphate + Cis-octadec-11-enoyl-[acyl-carrier protein] (n-C18:1) => 1,2-dioctadec-11-enoyl-sn-glycerol 3-phosphate + ACP  (cytosol)

44. Phosphatidate phosphatase (n-C18:1)
   H2O + 1,2-dioctadec-11-enoyl-sn-glycerol 3-phosphate => 1,2-Diacyl-sn-glycerol (dioctadec-11-enoyl, n-C18:1) + Phosphate  (cytosol)

45. Diacylglycerol kinase (n-C18:1)
   1,2-Diacyl-sn-glycerol (dioctadec-11-enoyl, n-C18:1) + ATP C10H12N5O13P3 => 1,2-dioctadec-11-enoyl-sn-glycerol 3-phosphate + ADP C10H12N5O10P2 + H+  (cytosol)

46. Phosphatidylglycerol synthase (n-C12:0), EC 2.7.8.5
   CDP-1,2-didodecanoylglycerol + Glycerol 3-phosphate => H+ + CMP C9H12N3O8P + Phosphatidylglycerophosphate (didodecanoyl, n-C12:0)  (cytosol)

47. Phosphatidylglycerol phosphate phosphatase (n-C14:0), EC 3.1.3.27
   H2O + Phosphatidylglycerophosphate (didodecanoyl, n-C12:0) => Phosphatidylglycerol (didodecanoyl, n-C12:0) + Phosphate  (cytosol)

48. Lysophospholipase L2 (acyltransferase, 2-acyl-glycerophosphoethanolamine, n-C12:0)
   2-Acyl-sn-glycero-3-phosphoethanolamine (n-C12:0) + Phosphatidylglycerol (didodecanoyl, n-C12:0) => Sn-Glycero-3-phosphoethanolamine + Acyl phosphatidylglycerol (n-C12:0)  (cytosol)

49. Phosphatidylglycerol synthase (n-C14:0)
   CDP-1,2-ditetradecanoylglycerol + Glycerol 3-phosphate => H+ + Phosphatidylglycerophosphate (ditetradecanoyl, n-C14:0) + CMP C9H12N3O8P  (cytosol)

50. Phosphatidylglycerol phosphate phosphatase (n-C14:0)
   H2O + Phosphatidylglycerophosphate (ditetradecanoyl, n-C14:0) => Phosphate + Phosphatidylglycerol (ditetradecanoyl, n-C14:0)  (cytosol)

51. Phosphatidylglycerol synthase (n-C14:1)
   CDP-1,2-ditetradec-7-enoylglycerol + Glycerol 3-phosphate => Phosphatidylglycerophosphate (ditetradec-7-enoyl, n-C14:1) + H+ + CMP C9H12N3O8P  (cytosol)

52. Phosphatidylglycerol synthase (n-C18:1), EC 2.7.8.5
   CDP-1,2-dioctadec-11-enoylglycerol + Glycerol 3-phosphate => H+ + CMP C9H12N3O8P + Phosphatidylglycerophosphate (dioctadec-11-enoyl, n-C18:1)  (cytosol)

53. Phosphatidylglycerol phosphate phosphatase (n-C18:1), EC 3.1.3.27
   H2O + Phosphatidylglycerophosphate (dioctadec-11-enoyl, n-C18:1) => Phosphate + Phosphatidylglycerol (dioctadec-11-enoyl, n-C18:1)  (cytosol)

54. Cyclopropane fatty acid synthase (Phosphatidylglycerol, n-C18:0), EC 2.1.1.79
   2 S-Adenosyl-L-methionine + Phosphatidylglycerol (dioctadec-11-enoyl, n-C18:1) => 2 H+ + Cyclopropane phosphatidylglycerol (dioctadec-11,12-cyclo-anoyl, n-C18:0 cyclo) + 2 S-Adenosyl-L-homocysteine  (cytosol)

55. Lysophospholipase L2 (acyltransferase, 2-acyl-glycerophosphoethanolamine, n-C18:1)
   2-Acyl-sn-glycero-3-phosphoethanolamine (n-C18:1) + Phosphatidylglycerol (dioctadec-11-enoyl, n-C18:1) => Sn-Glycero-3-phosphoethanolamine + Acyl phosphatidylglycerol (n-C18:1)  (cytosol)

56. Lysophospholipase L2 (acyltransferase, 2-acyl-glycerophosphoglycerol, n-C18:1)
   2-Acyl-sn-glycero-3-phosphoglycerol (n-C18:1) + Phosphatidylglycerol (dioctadec-11-enoyl, n-C18:1) => Glycerophosphoglycerol + Acyl phosphatidylglycerol (n-C18:1)  (cytosol)

57. Acyl-(acyl carrier protein):phosphate acyltransferase (C16:0)
   H+ + Palmitoyl-ACP (n-C16:0ACP) + Phosphate => Hexadecanoyl-phosphate (n-C16:0) + ACP  (cytosol)

58. Acylphosphatase (C16:0)
   H2O + Hexadecanoyl-phosphate (n-C16:0) => 2 H+ + Hexadecanoate (n-C16:0) + Phosphate  (cytosol)

59. 2-acyl-glycerophospho-ethanolamine acyltransferase (n-C16:0), EC 2.3.1.40
   2-Acyl-sn-glycero-3-phosphoethanolamine (n-C16:0) + ATP C10H12N5O13P3 + Hexadecanoate (n-C16:0) => Phosphatidylethanolamine (dihexadecanoyl, n-C16:0) + Diphosphate + AMP C10H12N5O7P  (cytosol)

60. Acyl-(acyl carrier protein):phosphate acyltransferase (C16:1)
   H+ + Cis-hexadec-9-enoyl-[acyl-carrier protein] (n-C16:1) + Phosphate => ACP + Hexadecanoyl-phosphate (n-C16:1)  (cytosol)

61. Acylphosphatase (C16:1)
   H2O + Hexadecanoyl-phosphate (n-C16:1) => 2 H+ + Hexadecenoate (n-C16:1) + Phosphate  (cytosol)

62. 2-acyl-glycerophospho-ethanolamine acyltransferase (n-C16:1)
   2-Acyl-sn-glycero-3-phosphoethanolamine (n-C16:1) + ATP C10H12N5O13P3 + Hexadecenoate (n-C16:1) => Phosphatidylethanolamine (dihexadec-9enoyl, n-C16:1) + Diphosphate + AMP C10H12N5O7P  (cytosol)

63. 2-acyl-glycerophospho-glycerol acyltransferase (n-C16:1)
   2-Acyl-sn-glycero-3-phosphoglycerol (n-C16:1) + ATP C10H12N5O13P3 + Hexadecenoate (n-C16:1) => Diphosphate + AMP C10H12N5O7P + Phosphatidylglycerol (dihexadec-9-enoyl, n-C16:1)  (cytosol)

64. Acyl-(acyl carrier protein):phosphate acyltransferase (C18:0)
   H+ + Octadecanoyl-ACP (n-C18:0ACP) + Phosphate => ACP + Octadecanoyl-phosphate (n-C18:0)  (cytosol)

65. Acylphosphatase (C18:0)
   H2O + Octadecanoyl-phosphate (n-C18:0) => 2 H+ + Octadecanoate (n-C18:0) + Phosphate  (cytosol)

66. 2-acyl-glycerophospho-glycerol acyltransferase (n-C18:0)
   2-Acyl-sn-glycero-3-phosphoglycerol (n-C18:0) + ATP C10H12N5O13P3 + Octadecanoate (n-C18:0) => Phosphatidylglycerol (dioctadecanoyl, n-C18:0) + Diphosphate + AMP C10H12N5O7P  (cytosol)

67. Acyl-(acyl carrier protein):phosphate acyltransferase (C18:1)
   H+ + Cis-octadec-11-enoyl-[acyl-carrier protein] (n-C18:1) + Phosphate => ACP + Octadecanoyl-phosphate (n-C18:1)  (cytosol)

68. Apolipoprotein N-acyltransferase (phosphatidylethanolamine, periplasm)
   Applipoprotein + Phosphatidylethanolamine (dihexadecanoyl, n-C16:0) => 2-Acyl-sn-glycero-3-phosphoethanolamine (n-C16:0) + Lipoprotein  (periplasm)

69. Aldose reductase (acetol)
   Acetol cytosol + H+ + NADH => NAD+ + (R)-Propane-1,2-diol  (cytosol)

70. Acylphosphatase (C12:0)
   Dodecanoly-phosphate (n-C12:0) + H2O => Dodecanoate (n-C12:0) + 2 H+ + Phosphate  (cytosol)

71. 2-acyl-glycerophospho-ethanolamine acyltransferase (n-C12:0)
   2-Acyl-sn-glycero-3-phosphoethanolamine (n-C12:0) + ATP C10H12N5O13P3 + Dodecanoate (n-C12:0) => Diphosphate + AMP C10H12N5O7P + Phosphatidylethanolamine (didodecanoyl, n-C12:0)  (cytosol)

72. CDP-Diacylglycerol pyrophostatase (n-C12:0), EC 3.6.1.26
   CDP-1,2-didodecanoylglycerol + H2O => 2 H+ + 1,2-didodecanoyl-sn-glycerol 3-phosphate + CMP C9H12N3O8P  (cytosol)

73. CDP-Diacylglycerol pyrophostatase (n-C14:0), EC 3.6.1.26
   CDP-1,2-ditetradecanoylglycerol + H2O => 1,2-ditetradecanoyl-sn-glycerol 3-phosphate + 2 H+ + CMP C9H12N3O8P  (cytosol)

74. CDP-Diacylglycerol pyrophostatase (n-C18:1), EC 3.6.1.26
   CDP-1,2-dioctadec-11-enoylglycerol + H2O => 1,2-dioctadec-11-enoyl-sn-glycerol 3-phosphate + 2 H+ + CMP C9H12N3O8P  (cytosol)

75. Cardiolipin hydrolase (periplasm, n-C18:1)
   Cardiolipin (tetraoctadec-11-enoyl, n-C18:1) + H2O => Phosphatidylglycerol (dioctadec-11-enoyl, n-C18:1) + 1,2-dioctadec-11-enoyl-sn-glycerol 3-phosphate + H+  (periplasm)

76. Phospholipase A2 (phosphatidate, n-C18:1) (periplasm)
   H2O + 1,2-dioctadec-11-enoyl-sn-glycerol 3-phosphate => Octadecenoate (n-C18:1) + 1-octadec-11-enoyl-sn-glycerol 3-phosphate + H+  (periplasm)

77. Lysophospholipase L1 (2-acylglycerophosphotidate, n-C18:1) (periplasm)
   1-octadec-11-enoyl-sn-glycerol 3-phosphate + H2O => Octadecenoate (n-C18:1) + Glycerol 3-phosphate + H+  (periplasm)

78. Phospholipase A1 (phosphatidylglycerol, n-C18:1) (periplasm)
   H2O + Phosphatidylglycerol (dioctadec-11-enoyl, n-C18:1) => Octadecenoate (n-C18:1) + H+ + 2-Acyl-sn-glycero-3-phosphoglycerol (n-C18:1)  (periplasm)

79. Phospholipase A2 (phosphatidylglycerol, n-C18:1) (periplasm)
   H2O + Phosphatidylglycerol (dioctadec-11-enoyl, n-C18:1) => Octadecenoate (n-C18:1) + H+ + 1-Acyl-sn-glycero-3-phosphoglycerol (n-C18:1)  (periplasm)

80. Lysophospholipase L1 (2-acylglycerophosphoglycerol, n-C18:1) (periplasm)
   1-Acyl-sn-glycero-3-phosphoglycerol (n-C18:1) + H2O => Octadecenoate (n-C18:1) + H+ + Glycerophosphoglycerol  (periplasm)

81. Glycerophosphodiester phosphodiesterase (Glycerophosphoglycerol), EC 3.1.4.46
   Glycerophosphoglycerol + H2O => Glycerol 3-phosphate + Glycerol + H+  (periplasm)

82. Cardiolipin synthase (periplasmic, n-C12:0)
   2 Phosphatidylglycerol (didodecanoyl, n-C12:0) <=> Glycerol + Cardiolipin (tetradodecanoyl, n-C12:0)  (periplasm)

83. Cardiolipin synthase (periplasmic, n-C14:0)
   2 Phosphatidylglycerol (ditetradecanoyl, n-C14:0) <=> Glycerol + Cardiolipin (tetratetradecanoyl, n-C14:0)  (periplasm)

84. Cardiolipin hydrolase (periplasm, n-C14:0)
   Cardiolipin (tetratetradecanoyl, n-C14:0) + H2O => Phosphatidylglycerol (ditetradecanoyl, n-C14:0) + 1,2-ditetradecanoyl-sn-glycerol 3-phosphate + H+  (periplasm)

85. Phosphatidate phosphatase (periplasmic, n-C14:0)
   H2O + 1,2-ditetradecanoyl-sn-glycerol 3-phosphate => 1,2-Diacyl-sn-glycerol (ditetradecanoyl, n-C14:0) + Phosphate  (periplasm)

86. Phospholipase A1 (phosphatidate, n-C14:0) (periplasm), EC 3.1.1.32
   H2O + 1,2-ditetradecanoyl-sn-glycerol 3-phosphate => Tetradecanoate (n-C14:0) + 2-tetradecanoyl-sn-glycerol 3-phosphate  (periplasm)

87. Phospholipase A2 (phosphatidylglycerol, n-C14:0) (periplasm)
   H2O + Phosphatidylglycerol (ditetradecanoyl, n-C14:0) => Tetradecanoate (n-C14:0) + H+ + 1-Acyl-sn-glycero-3-phosphoglycerol (n-C14:0)  (periplasm)

88. Lysophospholipase L1 (2-acylglycerophosphoglycerol, n-C14:0) (periplasm)
   1-Acyl-sn-glycero-3-phosphoglycerol (n-C14:0) + H2O => Tetradecanoate (n-C14:0) + H+ + Glycerophosphoglycerol  (periplasm)

89. Cardiolipin synthase (periplasmic, n-C14:1)
   2 Phosphatidylglycerol (ditetradec-7-enoyl, n-C14:1) <=> Cardiolipin (tetratetradec-7-enoyl, n-C14:1) + Glycerol  (periplasm)

90. Cardiolipin hydrolase (periplasm, n-C14:1)
   Cardiolipin (tetratetradec-7-enoyl, n-C14:1) + H2O => Phosphatidylglycerol (ditetradec-7-enoyl, n-C14:1) + 1,2-ditetradec-7-enoyl-sn-glycerol 3-phosphate + H+  (periplasm)

91. Phosphatidate phosphatase (periplasmic, n-C14:1)
   H2O + 1,2-ditetradec-7-enoyl-sn-glycerol 3-phosphate => Phosphate + 1,2-Diacyl-sn-glycerol (ditetradec-7-enoyl, n-C14:1)  (periplasm)

92. Phospholipase A1 (phosphatidate, n-C14:1) (periplasm), EC 3.1.1.32
   H2O + 1,2-ditetradec-7-enoyl-sn-glycerol 3-phosphate => 2-tetradec-7-enoyl-sn-glycerol 3-phosphate + Tetradecenoate (n-C14:1)  (periplasm)

93. Phospholipase A2 (phosphatidate, n-C14:1) (periplasm), EC 3.1.1.4
   H2O + 1,2-ditetradec-7-enoyl-sn-glycerol 3-phosphate => Tetradecenoate (n-C14:1) + 1-tetradec-7-enoyl-sn-glycerol 3-phosphate + H+  (periplasm)

94. Lysophospholipase L1 (2-acylglycerophosphotidate, n-C14:1) (periplasm), EC 3.1.1.5
   1-tetradec-7-enoyl-sn-glycerol 3-phosphate + H2O => Glycerol 3-phosphate + Tetradecenoate (n-C14:1) + H+  (periplasm)

95. Phospholipase A2 (phosphatidylglycerol, n-C14:1) (periplasm)
   H2O + Phosphatidylglycerol (ditetradec-7-enoyl, n-C14:1) => 1-Acyl-sn-glycero-3-phosphoglycerol (n-C14:1) + Tetradecenoate (n-C14:1) + H+  (periplasm)

96. Lysophospholipase L1 (2-acylglycerophosphoglycerol, n-C14:1) (periplasm)
   1-Acyl-sn-glycero-3-phosphoglycerol (n-C14:1) + H2O => Tetradecenoate (n-C14:1) + H+ + Glycerophosphoglycerol  (periplasm)

97. Cardiolipin synthase (periplasmic, n-C16:0)
   2 Phosphatidylglycerol (dihexadecanoyl, n-C16:0) <=> Cardiolipin (tetrahexadecanoyl, n-C16:0) + Glycerol  (periplasm)

98. Cardiolipin synthase (periplasmic, n-C16:1)
   2 Phosphatidylglycerol (dihexadec-9-enoyl, n-C16:1) <=> Cardiolipin (tetrahexadec-9-enoyl, n-C16:1) + Glycerol  (periplasm)

99. Cardiolipin hydrolase (periplasm, n-C16:1)
   Cardiolipin (tetrahexadec-9-enoyl, n-C16:1) + H2O => Phosphatidylglycerol (dihexadec-9-enoyl, n-C16:1) + 1,2-dihexadec-9-enoyl-sn-glycerol 3-phosphate + H+  (periplasm)

100. Phosphatidate phosphatase (periplasmic, n-C16:1)
   H2O + 1,2-dihexadec-9-enoyl-sn-glycerol 3-phosphate => Phosphate + 1,2-Diacyl-sn-glycerol (dihexadec-9-enoyl, n-C16:1)  (periplasm)

101. Phospholipase A1 (phosphatidate, n-C16:1) (periplasm)
   H2O + 1,2-dihexadec-9-enoyl-sn-glycerol 3-phosphate => Hexadecenoate (n-C16:1) + 2-hexadec-9-enoyl-sn-glycerol 3-phosphate  (periplasm)

102. Phospholipase A2 (phosphatidate, n-C16:1) (periplasm)
   H2O + 1,2-dihexadec-9-enoyl-sn-glycerol 3-phosphate => 1-hexadec-9-enoyl-sn-glycerol 3-phosphate + Hexadecenoate (n-C16:1) + H+  (periplasm)

103. Phospholipase A1 (phosphatidylglycerol, n-C16:1) (periplasm)
   H2O + Phosphatidylglycerol (dihexadec-9-enoyl, n-C16:1) => 2-Acyl-sn-glycero-3-phosphoglycerol (n-C16:1) + Hexadecenoate (n-C16:1) + H+  (periplasm)

104. Phospholipase A2 (phosphatidylglycerol, n-C16:1) (periplasm)
   H2O + Phosphatidylglycerol (dihexadec-9-enoyl, n-C16:1) => 1-Acyl-sn-glycero-3-phosphoglycerol (n-C16:1) + Hexadecenoate (n-C16:1) + H+  (periplasm)

105. Lysophospholipase L1 (2-acylglycerophosphoglycerol, n-C16:1) (periplasm)
   1-Acyl-sn-glycero-3-phosphoglycerol (n-C16:1) + H2O => Hexadecenoate (n-C16:1) + H+ + Glycerophosphoglycerol  (periplasm)

106. Cardiolipin synthase (periplasmic, n-C18:0)
   2 Phosphatidylglycerol (dioctadecanoyl, n-C18:0) <=> Glycerol + Cardiolipin (tetraoctadecanoyl, n-C18:0)  (periplasm)

107. Diacylglycerol kinase (n-C16:1)
   1,2-Diacyl-sn-glycerol (dihexadec-9-enoyl, n-C16:1) + ATP C10H12N5O13P3 => ADP C10H12N5O10P2 + H+ + 1,2-dihexadec-9-enoyl-sn-glycerol 3-phosphate  (cytosol)

108. Glycerophosphodiester phosphodiesterase (Glycerophosphocholine), EC 3.1.4.2, 3.1.4.46
   Sn-Glycero-3-phosphocholine + H2O => Choline C5H14NO + H+ + Glycerol 3-phosphate  (cytosol)

109. Glycerophosphodiester phosphodiesterase (Glycerophosphocholine), EC 3.1.4.2, 3.1.4.46
   Sn-Glycero-3-phosphocholine + H2O => Glycerol 3-phosphate + Choline C5H14NO + H+  (periplasm)

110. Glycerophosphodiester phosphodiesterase (Glycerophosphoserine), EC 3.1.4.46
   Glycerophosphoserine + H2O => H+ + ser-L + Glycerol 3-phosphate  (cytosol)

111. Phosphatidylserine syntase (n-C12:0), EC 2.7.8.8
   CDP-1,2-didodecanoylglycerol + ser-L => H+ + Phosphatidylserine (didodecanoyl, n-C12:0) + CMP C9H12N3O8P  (cytosol)

112. Phosphatidylserine decarboxylase (n-C12:0), EC 4.1.1.65
   H+ + Phosphatidylserine (didodecanoyl, n-C12:0) => CO2 + Phosphatidylethanolamine (didodecanoyl, n-C12:0)  (cytosol)

113. Phosphatidylserine syntase (n-C14:0)
   CDP-1,2-ditetradecanoylglycerol + ser-L => H+ + Phosphatidylserine (ditetradecanoyl, n-C14:0) + CMP C9H12N3O8P  (cytosol)

114. Phosphatidylserine decarboxylase (n-C14:0)
   H+ + Phosphatidylserine (ditetradecanoyl, n-C14:0) => CO2 + Phosphatidylethanolamine (ditetradecanoyl, n-C14:0)  (cytosol)

115. Phosphatidylserine syntase (n-C18:1), EC 2.7.8.8
   CDP-1,2-dioctadec-11-enoylglycerol + ser-L => H+ + Phosphatidylserine (dioctadec-11-enoyl, n-C18:1) + CMP C9H12N3O8P  (cytosol)

116. Phosphatidylserine decarboxylase (n-C18:1), EC 4.1.1.65
   H+ + Phosphatidylserine (dioctadec-11-enoyl, n-C18:1) => CO2 + Phosphatidylethanolamine (dioctadec-11-enoyl, n-C18:1)  (cytosol)

117. Cyclopropane fatty acid synthase (Phosphatidylethanolamine, n-C18:0), EC 2.1.1.79
   2 S-Adenosyl-L-methionine + Phosphatidylethanolamine (dioctadec-11-enoyl, n-C18:1) => Cyclopropane phosphatidylethanolamine (dioctadec-11,12-cyclo-anoyl, n-C18:0 cyclo) + 2 H+ + 2 S-Adenosyl-L-homocysteine  (cytosol)

118. Glycerophosphodiester phosphodiesterase (Glycerophosphoserine), EC 3.1.4.46
   Glycerophosphoserine + H2O => Glycerol 3-phosphate + ser-L + H+  (periplasm)

119. Glycerophosphodiester phosphodiesterase (Glycerophosphoinositol), EC 3.1.4.44
   Sn-Glycero-3-phospho-1-inositol + H2O => H+ + Myo-Inositol + Glycerol 3-phosphate  (cytosol)

120. Lysophospholipase L1 (2-acylglycerophosphotidate, n-C14:0) (periplasm), EC 3.1.1.5
   1-tetradecanoyl-sn-glycerol 3-phosphate + H2O => Tetradecanoate (n-C14:0) + Glycerol 3-phosphate + H+  (periplasm)

121. Lysophospholipase L1 (2-acylglycerophosphotidate, n-C16:0) (periplasm), EC 3.1.1.5
   1-hexadecanoyl-sn-glycerol 3-phosphate + H2O => Hexadecanoate (n-C16:0) + Glycerol 3-phosphate + H+  (periplasm)

122. Lysophospholipase L1 (2-acylglycerophosphoethanolamine, n-C14:0) (periplasm)
   1-Acyl-sn-glycero-3-phosphoethanolamine (n-C14:0) + H2O => Tetradecanoate (n-C14:0) + H+ + Sn-Glycero-3-phosphoethanolamine  (periplasm)

123. Glycerophosphodiester phosphodiesterase (Glycerophosphoethanolamine), EC 3.1.4.2, 3.1.4.46
   Sn-Glycero-3-phosphoethanolamine + H2O => Ethanolamine + Glycerol 3-phosphate + H+  (periplasm)

124. Lysophospholipase L2 (2-acylglycerophosphotidate, n-C12:0), EC 3.1.1.5
   2-dodecanoyl-sn-glycerol 3-phosphate + H2O => Dodecanoate (n-C12:0) + 2 H+ + Glycerol 3-phosphate  (cytosol)

125. Lysophospholipase L2 (2-acylglycerophosphotidate, n-C14:0), EC 3.1.1.5
   2-tetradecanoyl-sn-glycerol 3-phosphate + H2O => 2 H+ + Tetradecanoate (n-C14:0) + Glycerol 3-phosphate  (cytosol)

126. Lysophospholipase L2 (2-acylglycerophosphotidate, n-C14:1), EC 3.1.1.5
   2-tetradec-7-enoyl-sn-glycerol 3-phosphate + H2O => 2 H+ + Tetradecenoate (n-C14:1) + Glycerol 3-phosphate  (cytosol)

127. 2-acyl-glycerophospho-ethanolamine acyltransferase (n-C14:1)
   2-Acyl-sn-glycero-3-phosphoethanolamine (n-C14:1) + ATP C10H12N5O13P3 + Tetradecenoate (n-C14:1) => Diphosphate + AMP C10H12N5O7P + Phosphatidylethanolamine (ditetradec-7-enoyl, n-C14:1)  (cytosol)

128. Lysophospholipase L2 (2-acylglycerophosphotidate, n-C16:0), EC 3.1.1.5
   2-hexadecanoyl-sn-glycerol 3-phosphate + H2O => 2 H+ + Hexadecanoate (n-C16:0) + Glycerol 3-phosphate  (cytosol)

129. Lysophospholipase L2 (2-acylglycerophosphotidate, n-C16:1)
   2-hexadec-9-enoyl-sn-glycerol 3-phosphate + H2O => 2 H+ + Hexadecenoate (n-C16:1) + Glycerol 3-phosphate  (cytosol)

130. Lysophospholipase L2 (2-acylglycerophosphotidate, n-C18:1)
   2-octadec-11-enoyl-sn-glycerol 3-phosphate + H2O => 2 H+ + Octadecenoate (n-C18:1) + Glycerol 3-phosphate  (cytosol)

131. 2-acyl-glycerophospho-ethanolamine acyltransferase (n-C18:1)
   2-Acyl-sn-glycero-3-phosphoethanolamine (n-C18:1) + ATP C10H12N5O13P3 + Octadecenoate (n-C18:1) => Phosphatidylethanolamine (dioctadec-11-enoyl, n-C18:1) + Diphosphate + AMP C10H12N5O7P  (cytosol)

132. Lysophospholipase L2 (acyltransferase, 2-acyl-glycerophosphoethanolamine, n-C14:1)
   2-Acyl-sn-glycero-3-phosphoethanolamine (n-C14:1) + Phosphatidylglycerol (ditetradec-7-enoyl, n-C14:1) => Sn-Glycero-3-phosphoethanolamine + Acyl phosphatidylglycerol (n-C14:1)  (cytosol)

133. Lysophospholipase L2 (acyltransferase, 2-acyl-glycerophosphoglycerol, n-C14:1)
   2-Acyl-sn-glycero-3-phosphoglycerol (n-C14:1) + Phosphatidylglycerol (ditetradec-7-enoyl, n-C14:1) => Glycerophosphoglycerol + Acyl phosphatidylglycerol (n-C14:1)  (cytosol)

134. Lysophospholipase L2 (2-acylglycerophosphoethanolamine, n-C12:0)
   2-Acyl-sn-glycero-3-phosphoethanolamine (n-C12:0) + H2O => Sn-Glycero-3-phosphoethanolamine + Dodecanoate (n-C12:0) + H+  (cytosol)

135. Lysophospholipase L2 (2-acylglycerophosphoethanolamine, n-C14:0)
   2-Acyl-sn-glycero-3-phosphoethanolamine (n-C14:0) + H2O => Sn-Glycero-3-phosphoethanolamine + H+ + Tetradecanoate (n-C14:0)  (cytosol)

136. Lysophospholipase L2 (2-acylglycerophosphoethanolamine, n-C14:1)
   2-Acyl-sn-glycero-3-phosphoethanolamine (n-C14:1) + H2O => Sn-Glycero-3-phosphoethanolamine + H+ + Tetradecenoate (n-C14:1)  (cytosol)

137. Lysophospholipase L2 (2-acylglycerophosphoethanolamine, n-C16:0), EC 3.1.1.5
   2-Acyl-sn-glycero-3-phosphoethanolamine (n-C16:0) + H2O => Sn-Glycero-3-phosphoethanolamine + H+ + Hexadecanoate (n-C16:0)  (cytosol)

138. Lysophospholipase L2 (2-acylglycerophosphoethanolamine, n-C16:1)
   2-Acyl-sn-glycero-3-phosphoethanolamine (n-C16:1) + H2O => Sn-Glycero-3-phosphoethanolamine + H+ + Hexadecenoate (n-C16:1)  (cytosol)

139. Lysophospholipase L2 (2-acylglycerophosphoethanolamine, n-C18:1)
   2-Acyl-sn-glycero-3-phosphoethanolamine (n-C18:1) + H2O => Sn-Glycero-3-phosphoethanolamine + H+ + Octadecenoate (n-C18:1)  (cytosol)

140. Lysophospholipase L2 (2-acylglycerophosphoglycerol, n-C12:0)
   2-Acyl-sn-glycero-3-phosphoglycerol (n-C12:0) + H2O => Dodecanoate (n-C12:0) + H+ + Glycerophosphoglycerol  (cytosol)

141. Lysophospholipase L2 (2-acylglycerophosphoglycerol, n-C14:0)
   2-Acyl-sn-glycero-3-phosphoglycerol (n-C14:0) + H2O => H+ + Glycerophosphoglycerol + Tetradecanoate (n-C14:0)  (cytosol)

142. Lysophospholipase L2 (2-acylglycerophosphoglycerol, n-C14:1)
   2-Acyl-sn-glycero-3-phosphoglycerol (n-C14:1) + H2O => H+ + Glycerophosphoglycerol + Tetradecenoate (n-C14:1)  (cytosol)

143. Lysophospholipase L2 (2-acylglycerophosphoglycerol, n-C16:0)
   2-Acyl-sn-glycero-3-phosphoglycerol (n-C16:0) + H2O => H+ + Glycerophosphoglycerol + Hexadecanoate (n-C16:0)  (cytosol)

144. Lysophospholipase L2 (2-acylglycerophosphoglycerol, n-C18:0)
   2-Acyl-sn-glycero-3-phosphoglycerol (n-C18:0) + H2O => H+ + Octadecanoate (n-C18:0) + Glycerophosphoglycerol  (cytosol)

145. Lysophospholipase L2 (2-acylglycerophosphoglycerol, n-C18:1)
   2-Acyl-sn-glycero-3-phosphoglycerol (n-C18:1) + H2O => H+ + Glycerophosphoglycerol + Octadecenoate (n-C18:1)  (cytosol)

146. Phosphatidate phosphatase (periplasmic, n-C18:0)
   H2O + 1,2-dioctadecanoyl-sn-glycerol 3-phosphate => Phosphate + 1,2-Diacyl-sn-glycerol (dioctadecanoyl, n-C18:0)  (periplasm)

147. Phosphatidylglycerol phosphate phosphatase (periplasm, n-C14:0)
   H2O + Phosphatidylglycerophosphate (ditetradecanoyl, n-C14:0) => Phosphatidylglycerol (ditetradecanoyl, n-C14:0) + Phosphate  (periplasm)

148. Phosphatidylglycerol phosphate phosphatase (periplasm, n-C16:0), EC 3.1.3.27
   H2O + Phosphatidylglycerophosphate (dihexadecanoyl, n-C16:0) => Phosphate + Phosphatidylglycerol (dihexadecanoyl, n-C16:0)  (periplasm)

149. Apolipoprotein N-acyltransferase (phosphatidylglycerol, periplasm)
   Applipoprotein + Phosphatidylglycerol (dihexadecanoyl, n-C16:0) => Lipoprotein + 2-Acyl-sn-glycero-3-phosphoglycerol (n-C16:0)  (periplasm)

150. Phosphatidylglycerol phosphate phosphatase (periplasm, n-C16:1), EC 3.1.3.27
   H2O + Phosphatidylglycerophosphate (dihexadec-9-enoyl, n-C16:1) => Phosphatidylglycerol (dihexadec-9-enoyl, n-C16:1) + Phosphate  (periplasm)

151. Phospholipase A1 (phosphatidate, n-C12:0) (periplasm), EC 3.1.1.32
   H2O + 1,2-didodecanoyl-sn-glycerol 3-phosphate => Dodecanoate (n-C12:0) + 2-dodecanoyl-sn-glycerol 3-phosphate  (periplasm)

152. Phospholipase A1 (phosphatidate, n-C16:0) (periplasm), EC 3.1.1.32
   H2O + 1,2-dihexadecanoyl-sn-glycerol 3-phosphate => 2-hexadecanoyl-sn-glycerol 3-phosphate + Hexadecanoate (n-C16:0)  (periplasm)

153. Phospholipase A1 (phosphatidate, n-C18:0) (periplasm), EC 3.1.1.32
   H2O + 1,2-dioctadecanoyl-sn-glycerol 3-phosphate => 2-octadecanoyl-sn-glycerol 3-phosphate + Octadecanoate (n-C18:0)  (periplasm)

154. Phospholipase A1 (phosphatidylethanolamine, n-C12:0) (periplasm)
   H2O + Phosphatidylethanolamine (didodecanoyl, n-C12:0) => Dodecanoate (n-C12:0) + 2-Acyl-sn-glycero-3-phosphoethanolamine (n-C12:0) + H+  (periplasm)

155. Phospholipase A1 (phosphatidylethanolamine, n-C14:0) (periplasm)
   H2O + Phosphatidylethanolamine (ditetradecanoyl, n-C14:0) => Tetradecanoate (n-C14:0) + 2-Acyl-sn-glycero-3-phosphoethanolamine (n-C14:0) + H+  (periplasm)

156. Phospholipase A1 (phosphatidylethanolamine, n-C14:1) (periplasm)
   H2O + Phosphatidylethanolamine (ditetradec-7-enoyl, n-C14:1) => Tetradecenoate (n-C14:1) + 2-Acyl-sn-glycero-3-phosphoethanolamine (n-C14:1) + H+  (periplasm)

157. Phospholipase A1 (phosphatidylethanolamine, n-C16:1) (periplasm)
   H2O + Phosphatidylethanolamine (dihexadec-9enoyl, n-C16:1) => 2-Acyl-sn-glycero-3-phosphoethanolamine (n-C16:1) + Hexadecenoate (n-C16:1) + H+  (periplasm)

158. Phospholipase A1 (phosphatidylethanolamine, n-C18:0) (periplasm), EC 3.1.1.32
   H2O + Phosphatidylethanolamine (dioctadecanoyl, n-C18:0) => 2-Acyl-sn-glycero-3-phosphoethanolamine (n-C18:0) + Octadecanoate (n-C18:0) + H+  (periplasm)

159. Phospholipase A1 (phosphatidylglycerol, n-C12:0) (periplasm)
   H2O + Phosphatidylglycerol (didodecanoyl, n-C12:0) => Dodecanoate (n-C12:0) + H+ + 2-Acyl-sn-glycero-3-phosphoglycerol (n-C12:0)  (periplasm)

160. Phospholipase A2 (phosphatidate, n-C12:0) (periplasm), EC 3.1.1.4
   H2O + 1,2-didodecanoyl-sn-glycerol 3-phosphate => Dodecanoate (n-C12:0) + 1-dodecanoyl-sn-glycerol 3-phosphate + H+  (periplasm)

161. Lysophospholipase L1 (2-acylglycerophosphotidate, n-C12:0) (periplasm), EC 3.1.1.5
   1-dodecanoyl-sn-glycerol 3-phosphate + H2O => Glycerol 3-phosphate + Dodecanoate (n-C12:0) + H+  (periplasm)

162. Phospholipase A2 (phosphatidate, n-C18:0) (periplasm), EC 3.1.1.4
   H2O + 1,2-dioctadecanoyl-sn-glycerol 3-phosphate => 1-octadecanoyl-sn-glycerol 3-phosphate + Octadecanoate (n-C18:0) + H+  (periplasm)

163. Lysophospholipase L1 (2-acylglycerophosphotidate, n-C18:0) (periplasm), EC 3.1.1.5
   1-octadecanoyl-sn-glycerol 3-phosphate + H2O => Glycerol 3-phosphate + Octadecanoate (n-C18:0) + H+  (periplasm)

164. Phospholipase A2 (phosphatidylethanolamine, n-C12:0) (periplasm)
   H2O + Phosphatidylethanolamine (didodecanoyl, n-C12:0) => Dodecanoate (n-C12:0) + 1-Acyl-sn-glycero-3-phosphoethanolamine (n-C12:0) + H+  (periplasm)

165. Lysophospholipase L1 (2-acylglycerophosphoethanolamine, n-C12:0) (periplasm)
   1-Acyl-sn-glycero-3-phosphoethanolamine (n-C12:0) + H2O => Dodecanoate (n-C12:0) + H+ + Sn-Glycero-3-phosphoethanolamine  (periplasm)

166. Phospholipase A2 (phosphatidylethanolamine, n-C14:1) (periplasm)
   H2O + Phosphatidylethanolamine (ditetradec-7-enoyl, n-C14:1) => 1-Acyl-sn-glycero-3-phosphoethanolamine (n-C14:1) + Tetradecenoate (n-C14:1) + H+  (periplasm)

167. Lysophospholipase L1 (2-acylglycerophosphoethanolamine, n-C14:1) (periplasm)
   1-Acyl-sn-glycero-3-phosphoethanolamine (n-C14:1) + H2O => Tetradecenoate (n-C14:1) + H+ + Sn-Glycero-3-phosphoethanolamine  (periplasm)

168. Phospholipase A2 (phosphatidylethanolamine, n-C16:1) (periplasm)
   H2O + Phosphatidylethanolamine (dihexadec-9enoyl, n-C16:1) => 1-Acyl-sn-glycero-3-phosphoethanolamine (n-C16:1) + Hexadecenoate (n-C16:1) + H+  (periplasm)

169. Lysophospholipase L1 (2-acylglycerophosphoethanolamine, n-C16:1) (periplasm)
   1-Acyl-sn-glycero-3-phosphoethanolamine (n-C16:1) + H2O => Hexadecenoate (n-C16:1) + H+ + Sn-Glycero-3-phosphoethanolamine  (periplasm)

170. Phospholipase A2 (phosphatidylethanolamine, n-C18:0) (periplasm)
   H2O + Phosphatidylethanolamine (dioctadecanoyl, n-C18:0) => 1-Acyl-sn-glycero-3-phosphoethanolamine (n-C18:0) + Octadecanoate (n-C18:0) + H+  (periplasm)

171. Phospholipase A2 (phosphatidylethanolamine, n-C18:1) (periplasm)
   H2O + Phosphatidylethanolamine (dioctadec-11-enoyl, n-C18:1) => Octadecenoate (n-C18:1) + 1-Acyl-sn-glycero-3-phosphoethanolamine (n-C18:1) + H+  (periplasm)

172. Lysophospholipase L1 (2-acylglycerophosphoethanolamine, n-C18:1) (periplasm)
   1-Acyl-sn-glycero-3-phosphoethanolamine (n-C18:1) + H2O => Octadecenoate (n-C18:1) + H+ + Sn-Glycero-3-phosphoethanolamine  (periplasm)

173. Phospholipase A2 (phosphatidylglycerol, n-C12:0) (periplasm)
   H2O + Phosphatidylglycerol (didodecanoyl, n-C12:0) => 1-Acyl-sn-glycero-3-phosphoglycerol (n-C12:0) + Dodecanoate (n-C12:0) + H+  (periplasm)

174. Lysophospholipase L1 (2-acylglycerophosphoglycerol, n-C12:0) (periplasm)
   1-Acyl-sn-glycero-3-phosphoglycerol (n-C12:0) + H2O => Dodecanoate (n-C12:0) + H+ + Glycerophosphoglycerol  (periplasm)

175. Phospholipase A2 (phosphatidylglycerol, n-C18:0) (periplasm)
   H2O + Phosphatidylglycerol (dioctadecanoyl, n-C18:0) => 1-Acyl-sn-glycero-3-phosphoglycerol (n-C18:0) + Octadecanoate (n-C18:0) + H+  (periplasm)

176. Lysophospholipase L1 (2-acylglycerophosphoglycerol, n-C18:0) (periplasm)
   1-Acyl-sn-glycero-3-phosphoglycerol (n-C18:0) + H2O => Octadecanoate (n-C18:0) + H+ + Glycerophosphoglycerol  (periplasm)

177. Phosphatidylserine decarboxylase (n-C16:0), EC 4.1.1.65
   H+ + Phosphatidylserine (dihexadecanoyl, n-C16:0) => CO2 + Phosphatidylethanolamine (dihexadecanoyl, n-C16:0)  (cytosol)

178. Phosphatidylserine decarboxylase (n-C18:0), EC 4.1.1.65
   H+ + Phosphatidylserine (dioctadecanoyl, n-C18:0) => CO2 + Phosphatidylethanolamine (dioctadecanoyl, n-C18:0)  (cytosol)

179. CDP-Diacylglycerol pyrophostatase (n-C14:1), EC 3.6.1.26
   CDP-1,2-ditetradec-7-enoylglycerol + H2O => 2 H+ + 1,2-ditetradec-7-enoyl-sn-glycerol 3-phosphate + CMP C9H12N3O8P  (cytosol)

180. CDP-diacylglycerol synthetase (n-C14:1), EC 2.7.7.41
   CTP C9H12N3O14P3 + H+ + 1,2-ditetradec-7-enoyl-sn-glycerol 3-phosphate => CDP-1,2-ditetradec-7-enoylglycerol + Diphosphate  (cytosol)

181. Phosphatidate phosphatase (n-C14:1)
   H2O + 1,2-ditetradec-7-enoyl-sn-glycerol 3-phosphate => 1,2-Diacyl-sn-glycerol (ditetradec-7-enoyl, n-C14:1) + Phosphate  (cytosol)

182. Diacylglycerol kinase (n-C14:1)
   1,2-Diacyl-sn-glycerol (ditetradec-7-enoyl, n-C14:1) + ATP C10H12N5O13P3 => ADP C10H12N5O10P2 + H+ + 1,2-ditetradec-7-enoyl-sn-glycerol 3-phosphate  (cytosol)